Reactions with no subsystem in an organism or community that the file does not name (part 14 of 119)
Subsystem of pcSecKmarx_NG (edkerk/pcSecYeastSpecies), a genome-scale metabolic model of an organism or community that the file does not name. It holds 17609 reactions and 738 genes.

2370. r_KLMA_10386_peptide_translation
   1109 ATP + 2218 H2O + 1109 GTP + 42 Val-tRNA(Val) + 51 Ile-tRNA(Ile) + 72 Leu-tRNA(Leu) + 9 Trp-tRNA(Trp) + 26 Met-tRNA(Met) + 8 Cys-tRNA(Cys) + 7 His-tRNA(His) + 24 Tyr-tRNA(Tyr) + 26 Ala-tRNA(Ala) + 26 Asn-tRNA(Asn) + 9 Gln-tRNA(Gln) + 35 Gly-tRNA(Gly) + 22 Lys-tRNA(Lys) + 34 Phe-tRNA(Phe) + 19 Pro-tRNA(Pro) + 57 Ser-tRNA(Ser) + 31 Thr-tRNA(Thr) + 14 Asp-tRNA(Asp) + 21 s_0428 + 21 s_0748 → 2218 H+ + 1109 ADP + 2218 phosphate + 1109 GDP + 42 tRNA(Val), cytoplasmic + 51 tRNA(Ile), cytoplasmic + 72 tRNA(Leu), cytoplasmic + 9 tRNA(Trp), cytoplasmic + 26 tRNA(Met), cytoplasmic + 8 tRNA(Cys), cytoplasmic + 7 tRNA(His), cytoplasmic + 24 tRNA(Tyr), cytoplasmic + 26 tRNA(Ala), cytoplasmic + 26 tRNA(Asn), cytoplasmic + 9 tRNA(Gln), cytoplasmic + 35 tRNA(Gly), cytoplasmic + 22 tRNA(Lys), cytoplasmic + 34 tRNA(Phe), cytoplasmic + 19 tRNA(Pro), cytoplasmic + 57 tRNA(Ser), cytoplasmic + 31 tRNA(Thr), cytoplasmic + 14 tRNA(Asp), cytoplasmic + KLMA 10386 peptide + 21 s_1583 + 21 s_1591  (cytoplasm)

2371. KLMA_10386_Post_translation_PSTA_sec_RAC_complex
   KLMA 10386 peptide → KLMA 10386 translocate 1  (cytoplasm)

2372. KLMA_10386_Post_translation_PSTA_sec_Ssa1_Ydj1_Snl1_complex
   ATP + H2O + KLMA 10386 translocate 1 → H+ + ADP + phosphate + KLMA 10386 translocate 2  (cytoplasm)

2373. KLMA_10386_Post_translation_PSTA_sec_SEC61SEC63C_complex
   KLMA 10386 translocate 2 → KLMA 10386 translocate 3  (cytoplasm)

2374. r_KLMA_10389_peptide_translation
   701 ATP + 1402 H2O + 701 GTP + 21 Val-tRNA(Val) + 25 Ile-tRNA(Ile) + 39 Leu-tRNA(Leu) + 4 Trp-tRNA(Trp) + 6 Met-tRNA(Met) + 6 Cys-tRNA(Cys) + 5 His-tRNA(His) + 21 Tyr-tRNA(Tyr) + 24 Ala-tRNA(Ala) + 14 Asn-tRNA(Asn) + 12 Gln-tRNA(Gln) + 18 Gly-tRNA(Gly) + 31 Lys-tRNA(Lys) + 16 Phe-tRNA(Phe) + 11 Pro-tRNA(Pro) + 17 Ser-tRNA(Ser) + 10 Thr-tRNA(Thr) + 27 Asp-tRNA(Asp) + 14 s_0428 + 29 s_0748 → 1402 H+ + 701 ADP + 1402 phosphate + 701 GDP + 21 tRNA(Val), cytoplasmic + 25 tRNA(Ile), cytoplasmic + 39 tRNA(Leu), cytoplasmic + 4 tRNA(Trp), cytoplasmic + 6 tRNA(Met), cytoplasmic + 6 tRNA(Cys), cytoplasmic + 5 tRNA(His), cytoplasmic + 21 tRNA(Tyr), cytoplasmic + 24 tRNA(Ala), cytoplasmic + 14 tRNA(Asn), cytoplasmic + 12 tRNA(Gln), cytoplasmic + 18 tRNA(Gly), cytoplasmic + 31 tRNA(Lys), cytoplasmic + 16 tRNA(Phe), cytoplasmic + 11 tRNA(Pro), cytoplasmic + 17 tRNA(Ser), cytoplasmic + 10 tRNA(Thr), cytoplasmic + 27 tRNA(Asp), cytoplasmic + KLMA 10389 peptide + 14 s_1583 + 29 s_1591  (cytoplasm)

2375. KLMA_10389 folding into c (KLMA_10389_folding_c)
   KLMA 10389 peptide → KLMA 10389 folding  (cytoplasm)

2376. r_1056_2_complex_formation
   KLMA 10389 folding → r 1056 2 complex  (cytoplasm)

2377. r_1057_2_complex_formation
   KLMA 10389 folding → r 1057 2 complex  (cytoplasm)

2378. KLMA_10389 Misfolding (KLMA_10389_misfold_c)
   KLMA 10389 folding → KLMA 10389 misfolding  (cytoplasm)

2379. KLMA_10389 Misfolding (KLMA_10389_degradation_misfolding_c)
   KLMA 10389 misfolding → KLMA 10389 subunit  (cytoplasm)

2380. r_KLMA_10389_subunit_degradation
   453 ATP + 453 H2O + KLMA 10389 subunit → 453 H+ + 453 ADP + 453 phosphate + 18 L-glycine + 17 L-serine + 29 L-glutamate + 12 L-glutamine + 27 L-aspartate + 24 L-alanine + 14 L-asparagine + 14 L-arginine + 10 L-threonine + 6 L-cysteine + 4 L-tryptophan + 6 L-methionine + 39 L-leucine + 21 L-valine + 25 L-isoleucine + 31 L-lysine + 11 L-proline + 5 L-histidine + 16 L-phenylalanine + 21 L-tyrosine  (cytoplasm)

2381. r_KLMA_10394_peptide_translation
   1183 ATP + 2366 H2O + 1183 GTP + 43 Val-tRNA(Val) + 50 Ile-tRNA(Ile) + 56 Leu-tRNA(Leu) + 14 Trp-tRNA(Trp) + 13 Met-tRNA(Met) + 9 Cys-tRNA(Cys) + 4 His-tRNA(His) + 20 Tyr-tRNA(Tyr) + 66 Ala-tRNA(Ala) + 18 Asn-tRNA(Asn) + 14 Gln-tRNA(Gln) + 56 Gly-tRNA(Gly) + 29 Lys-tRNA(Lys) + 43 Phe-tRNA(Phe) + 22 Pro-tRNA(Pro) + 46 Ser-tRNA(Ser) + 25 Thr-tRNA(Thr) + 19 Asp-tRNA(Asp) + 22 s_0428 + 22 s_0748 → 2366 H+ + 1183 ADP + 2366 phosphate + 1183 GDP + 43 tRNA(Val), cytoplasmic + 50 tRNA(Ile), cytoplasmic + 56 tRNA(Leu), cytoplasmic + 14 tRNA(Trp), cytoplasmic + 13 tRNA(Met), cytoplasmic + 9 tRNA(Cys), cytoplasmic + 4 tRNA(His), cytoplasmic + 20 tRNA(Tyr), cytoplasmic + 66 tRNA(Ala), cytoplasmic + 18 tRNA(Asn), cytoplasmic + 14 tRNA(Gln), cytoplasmic + 56 tRNA(Gly), cytoplasmic + 29 tRNA(Lys), cytoplasmic + 43 tRNA(Phe), cytoplasmic + 22 tRNA(Pro), cytoplasmic + 46 tRNA(Ser), cytoplasmic + 25 tRNA(Thr), cytoplasmic + 19 tRNA(Asp), cytoplasmic + KLMA 10394 peptide + 22 s_1583 + 22 s_1591  (cytoplasm)

2382. KLMA_10394_Post_translation_PSTA_sec_RAC_complex
   KLMA 10394 peptide → KLMA 10394 translocate 1  (cytoplasm)

2383. KLMA_10394_Post_translation_PSTA_sec_Ssa1_Ydj1_Snl1_complex
   ATP + H2O + KLMA 10394 translocate 1 → H+ + ADP + phosphate + KLMA 10394 translocate 2  (cytoplasm)

2384. KLMA_10394_Post_translation_PSTA_sec_SEC61SEC63C_complex
   KLMA 10394 translocate 2 → KLMA 10394 translocate 3  (cytoplasm)

2385. r_KLMA_10402_peptide_translation
   1549 ATP + 3098 H2O + 1549 GTP + 45 Val-tRNA(Val) + 47 Ile-tRNA(Ile) + 76 Leu-tRNA(Leu) + 9 Trp-tRNA(Trp) + 16 Met-tRNA(Met) + 8 Cys-tRNA(Cys) + 17 His-tRNA(His) + 24 Tyr-tRNA(Tyr) + 37 Ala-tRNA(Ala) + 46 Asn-tRNA(Asn) + 28 Gln-tRNA(Gln) + 41 Gly-tRNA(Gly) + 59 Lys-tRNA(Lys) + 32 Phe-tRNA(Phe) + 33 Pro-tRNA(Pro) + 85 Ser-tRNA(Ser) + 45 Thr-tRNA(Thr) + 38 Asp-tRNA(Asp) + 41 s_0428 + 47 s_0748 → 3098 H+ + 1549 ADP + 3098 phosphate + 1549 GDP + 45 tRNA(Val), cytoplasmic + 47 tRNA(Ile), cytoplasmic + 76 tRNA(Leu), cytoplasmic + 9 tRNA(Trp), cytoplasmic + 16 tRNA(Met), cytoplasmic + 8 tRNA(Cys), cytoplasmic + 17 tRNA(His), cytoplasmic + 24 tRNA(Tyr), cytoplasmic + 37 tRNA(Ala), cytoplasmic + 46 tRNA(Asn), cytoplasmic + 28 tRNA(Gln), cytoplasmic + 41 tRNA(Gly), cytoplasmic + 59 tRNA(Lys), cytoplasmic + 32 tRNA(Phe), cytoplasmic + 33 tRNA(Pro), cytoplasmic + 85 tRNA(Ser), cytoplasmic + 45 tRNA(Thr), cytoplasmic + 38 tRNA(Asp), cytoplasmic + KLMA 10402 peptide + 41 s_1583 + 47 s_1591  (cytoplasm)

2386. KLMA_10402_Post_translation_PSTA_sec_RAC_complex
   KLMA 10402 peptide → KLMA 10402 translocate 1  (cytoplasm)

2387. KLMA_10402_Post_translation_PSTA_sec_Ssa1_Ydj1_Snl1_complex
   ATP + H2O + KLMA 10402 translocate 1 → H+ + ADP + phosphate + KLMA 10402 translocate 2  (cytoplasm)

2388. KLMA_10402_Post_translation_PSTA_sec_SEC61SEC63C_complex
   KLMA 10402 translocate 2 → KLMA 10402 translocate 3  (cytoplasm)

2389. r_KLMA_10414_peptide_translation
   607 ATP + 1214 H2O + 607 GTP + 14 Val-tRNA(Val) + 17 Ile-tRNA(Ile) + 27 Leu-tRNA(Leu) + 4 Trp-tRNA(Trp) + 10 Met-tRNA(Met) + 7 Cys-tRNA(Cys) + 7 His-tRNA(His) + 13 Tyr-tRNA(Tyr) + 12 Ala-tRNA(Ala) + 10 Asn-tRNA(Asn) + 11 Gln-tRNA(Gln) + 23 Gly-tRNA(Gly) + 23 Lys-tRNA(Lys) + 17 Phe-tRNA(Phe) + 18 Pro-tRNA(Pro) + 16 Ser-tRNA(Ser) + 13 Thr-tRNA(Thr) + 29 Asp-tRNA(Asp) + 16 s_0428 + 16 s_0748 → 1214 H+ + 607 ADP + 1214 phosphate + 607 GDP + 14 tRNA(Val), cytoplasmic + 17 tRNA(Ile), cytoplasmic + 27 tRNA(Leu), cytoplasmic + 4 tRNA(Trp), cytoplasmic + 10 tRNA(Met), cytoplasmic + 7 tRNA(Cys), cytoplasmic + 7 tRNA(His), cytoplasmic + 13 tRNA(Tyr), cytoplasmic + 12 tRNA(Ala), cytoplasmic + 10 tRNA(Asn), cytoplasmic + 11 tRNA(Gln), cytoplasmic + 23 tRNA(Gly), cytoplasmic + 23 tRNA(Lys), cytoplasmic + 17 tRNA(Phe), cytoplasmic + 18 tRNA(Pro), cytoplasmic + 16 tRNA(Ser), cytoplasmic + 13 tRNA(Thr), cytoplasmic + 29 tRNA(Asp), cytoplasmic + KLMA 10414 peptide + 16 s_1583 + 16 s_1591  (cytoplasm)

2390. KLMA_10414 folding into c (KLMA_10414_folding_c)
   KLMA 10414 peptide → KLMA 10414 folding  (cytoplasm)

2391. r_0574_complex_formation
   KLMA 10414 folding → r 0574 complex  (cytoplasm)

2392. KLMA_10414 Misfolding (KLMA_10414_misfold_c)
   KLMA 10414 folding → KLMA 10414 misfolding  (cytoplasm)

2393. KLMA_10414 Misfolding (KLMA_10414_degradation_misfolding_c)
   KLMA 10414 misfolding → KLMA 10414 subunit  (cytoplasm)

2394. r_KLMA_10414_subunit_degradation
   392 ATP + 392 H2O + KLMA 10414 subunit → 392 H+ + 392 ADP + 392 phosphate + 23 L-glycine + 16 L-serine + 16 L-glutamate + 11 L-glutamine + 29 L-aspartate + 12 L-alanine + 10 L-asparagine + 16 L-arginine + 13 L-threonine + 7 L-cysteine + 4 L-tryptophan + 10 L-methionine + 27 L-leucine + 14 L-valine + 17 L-isoleucine + 23 L-lysine + 18 L-proline + 7 L-histidine + 17 L-phenylalanine + 13 L-tyrosine  (cytoplasm)

2395. r_KLMA_10419_peptide_translation
   653 ATP + 1306 H2O + 653 GTP + 27 Val-tRNA(Val) + 20 Ile-tRNA(Ile) + 32 Leu-tRNA(Leu) + Trp-tRNA(Trp) + 8 Met-tRNA(Met) + 6 Cys-tRNA(Cys) + 5 His-tRNA(His) + 17 Tyr-tRNA(Tyr) + 19 Ala-tRNA(Ala) + 20 Asn-tRNA(Asn) + 12 Gln-tRNA(Gln) + 19 Gly-tRNA(Gly) + 26 Lys-tRNA(Lys) + 10 Phe-tRNA(Phe) + 12 Pro-tRNA(Pro) + 21 Ser-tRNA(Ser) + 12 Thr-tRNA(Thr) + 21 Asp-tRNA(Asp) + 15 s_0428 + 23 s_0748 → 1306 H+ + 653 ADP + 1306 phosphate + 653 GDP + 27 tRNA(Val), cytoplasmic + 20 tRNA(Ile), cytoplasmic + 32 tRNA(Leu), cytoplasmic + tRNA(Trp), cytoplasmic + 8 tRNA(Met), cytoplasmic + 6 tRNA(Cys), cytoplasmic + 5 tRNA(His), cytoplasmic + 17 tRNA(Tyr), cytoplasmic + 19 tRNA(Ala), cytoplasmic + 20 tRNA(Asn), cytoplasmic + 12 tRNA(Gln), cytoplasmic + 19 tRNA(Gly), cytoplasmic + 26 tRNA(Lys), cytoplasmic + 10 tRNA(Phe), cytoplasmic + 12 tRNA(Pro), cytoplasmic + 21 tRNA(Ser), cytoplasmic + 12 tRNA(Thr), cytoplasmic + 21 tRNA(Asp), cytoplasmic + KLMA 10419 peptide + 15 s_1583 + 23 s_1591  (cytoplasm)

2396. KLMA_10419 folding into c (KLMA_10419_folding_c)
   KLMA 10419 peptide → KLMA 10419 folding  (cytoplasm)

2397. r_1010_fwd_complex_formation
   KLMA 10419 folding → r 1010 fwd complex  (cytoplasm)

2398. r_1010_rvs_complex_formation
   KLMA 10419 folding → r 1010 rvs complex  (cytoplasm)

2399. KLMA_10419 Misfolding (KLMA_10419_misfold_c)
   KLMA 10419 folding → KLMA 10419 misfolding  (cytoplasm)

2400. KLMA_10419 Misfolding (KLMA_10419_degradation_misfolding_c)
   KLMA 10419 misfolding → KLMA 10419 subunit  (cytoplasm)

2401. r_KLMA_10419_subunit_degradation
   422 ATP + 422 H2O + KLMA 10419 subunit → 422 H+ + 422 ADP + 422 phosphate + 19 L-glycine + 21 L-serine + 23 L-glutamate + 12 L-glutamine + 21 L-aspartate + 19 L-alanine + 20 L-asparagine + 15 L-arginine + 12 L-threonine + 6 L-cysteine + L-tryptophan + 8 L-methionine + 32 L-leucine + 27 L-valine + 20 L-isoleucine + 26 L-lysine + 12 L-proline + 5 L-histidine + 10 L-phenylalanine + 17 L-tyrosine  (cytoplasm)

2402. r_KLMA_10429_peptide_translation
   1377 ATP + 2754 H2O + 1377 GTP + 47 Val-tRNA(Val) + 44 Ile-tRNA(Ile) + 75 Leu-tRNA(Leu) + 6 Trp-tRNA(Trp) + 13 Met-tRNA(Met) + 9 Cys-tRNA(Cys) + 17 His-tRNA(His) + 26 Tyr-tRNA(Tyr) + 44 Ala-tRNA(Ala) + 28 Asn-tRNA(Asn) + 23 Gln-tRNA(Gln) + 41 Gly-tRNA(Gly) + 44 Lys-tRNA(Lys) + 24 Phe-tRNA(Phe) + 32 Pro-tRNA(Pro) + 46 Ser-tRNA(Ser) + 51 Thr-tRNA(Thr) + 34 Asp-tRNA(Asp) + 41 s_0428 + 43 s_0748 → 2754 H+ + 1377 ADP + 2754 phosphate + 1377 GDP + 47 tRNA(Val), cytoplasmic + 44 tRNA(Ile), cytoplasmic + 75 tRNA(Leu), cytoplasmic + 6 tRNA(Trp), cytoplasmic + 13 tRNA(Met), cytoplasmic + 9 tRNA(Cys), cytoplasmic + 17 tRNA(His), cytoplasmic + 26 tRNA(Tyr), cytoplasmic + 44 tRNA(Ala), cytoplasmic + 28 tRNA(Asn), cytoplasmic + 23 tRNA(Gln), cytoplasmic + 41 tRNA(Gly), cytoplasmic + 44 tRNA(Lys), cytoplasmic + 24 tRNA(Phe), cytoplasmic + 32 tRNA(Pro), cytoplasmic + 46 tRNA(Ser), cytoplasmic + 51 tRNA(Thr), cytoplasmic + 34 tRNA(Asp), cytoplasmic + KLMA 10429 peptide + 41 s_1583 + 43 s_1591  (cytoplasm)

2403. r_KLMA_10433_peptide_translation
   927 ATP + 1854 H2O + 927 GTP + 22 Val-tRNA(Val) + 33 Ile-tRNA(Ile) + 49 Leu-tRNA(Leu) + 5 Trp-tRNA(Trp) + 14 Met-tRNA(Met) + 3 Cys-tRNA(Cys) + 11 His-tRNA(His) + 15 Tyr-tRNA(Tyr) + 35 Ala-tRNA(Ala) + 15 Asn-tRNA(Asn) + 17 Gln-tRNA(Gln) + 35 Gly-tRNA(Gly) + 29 Lys-tRNA(Lys) + 20 Phe-tRNA(Phe) + 12 Pro-tRNA(Pro) + 34 Ser-tRNA(Ser) + 24 Thr-tRNA(Thr) + 29 Asp-tRNA(Asp) + 25 s_0428 + 36 s_0748 → 1854 H+ + 927 ADP + 1854 phosphate + 927 GDP + 22 tRNA(Val), cytoplasmic + 33 tRNA(Ile), cytoplasmic + 49 tRNA(Leu), cytoplasmic + 5 tRNA(Trp), cytoplasmic + 14 tRNA(Met), cytoplasmic + 3 tRNA(Cys), cytoplasmic + 11 tRNA(His), cytoplasmic + 15 tRNA(Tyr), cytoplasmic + 35 tRNA(Ala), cytoplasmic + 15 tRNA(Asn), cytoplasmic + 17 tRNA(Gln), cytoplasmic + 35 tRNA(Gly), cytoplasmic + 29 tRNA(Lys), cytoplasmic + 20 tRNA(Phe), cytoplasmic + 12 tRNA(Pro), cytoplasmic + 34 tRNA(Ser), cytoplasmic + 24 tRNA(Thr), cytoplasmic + 29 tRNA(Asp), cytoplasmic + KLMA 10433 peptide + 25 s_1583 + 36 s_1591  (cytoplasm)

2404. KLMA_10433 folding into c (KLMA_10433_folding_c)
   KLMA 10433 peptide → KLMA 10433 folding  (cytoplasm)

2405. r_0604_complex_formation
   KLMA 10433 folding → r 0604 complex  (cytoplasm)

2406. KLMA_10433 Misfolding (KLMA_10433_misfold_c)
   KLMA 10433 folding → KLMA 10433 misfolding  (cytoplasm)

2407. KLMA_10433 Misfolding (KLMA_10433_degradation_misfolding_c)
   KLMA 10433 misfolding → KLMA 10433 subunit  (cytoplasm)

2408. r_KLMA_10433_subunit_degradation
   600 ATP + 600 H2O + KLMA 10433 subunit → 600 H+ + 600 ADP + 600 phosphate + 35 L-glycine + 34 L-serine + 36 L-glutamate + 17 L-glutamine + 29 L-aspartate + 35 L-alanine + 15 L-asparagine + 25 L-arginine + 24 L-threonine + 3 L-cysteine + 5 L-tryptophan + 14 L-methionine + 49 L-leucine + 22 L-valine + 33 L-isoleucine + 29 L-lysine + 12 L-proline + 11 L-histidine + 20 L-phenylalanine + 15 L-tyrosine  (cytoplasm)

2409. r_KLMA_10434_peptide_translation
   1107 ATP + 2214 H2O + 1107 GTP + 36 Val-tRNA(Val) + 29 Ile-tRNA(Ile) + 51 Leu-tRNA(Leu) + 4 Trp-tRNA(Trp) + 13 Met-tRNA(Met) + 10 Cys-tRNA(Cys) + 8 His-tRNA(His) + 23 Tyr-tRNA(Tyr) + 38 Ala-tRNA(Ala) + 14 Asn-tRNA(Asn) + 19 Gln-tRNA(Gln) + 42 Gly-tRNA(Gly) + 44 Lys-tRNA(Lys) + 23 Phe-tRNA(Phe) + 22 Pro-tRNA(Pro) + 32 Ser-tRNA(Ser) + 28 Thr-tRNA(Thr) + 31 Asp-tRNA(Asp) + 30 s_0428 + 56 s_0748 → 2214 H+ + 1107 ADP + 2214 phosphate + 1107 GDP + 36 tRNA(Val), cytoplasmic + 29 tRNA(Ile), cytoplasmic + 51 tRNA(Leu), cytoplasmic + 4 tRNA(Trp), cytoplasmic + 13 tRNA(Met), cytoplasmic + 10 tRNA(Cys), cytoplasmic + 8 tRNA(His), cytoplasmic + 23 tRNA(Tyr), cytoplasmic + 38 tRNA(Ala), cytoplasmic + 14 tRNA(Asn), cytoplasmic + 19 tRNA(Gln), cytoplasmic + 42 tRNA(Gly), cytoplasmic + 44 tRNA(Lys), cytoplasmic + 23 tRNA(Phe), cytoplasmic + 22 tRNA(Pro), cytoplasmic + 32 tRNA(Ser), cytoplasmic + 28 tRNA(Thr), cytoplasmic + 31 tRNA(Asp), cytoplasmic + KLMA 10434 peptide + 30 s_1583 + 56 s_1591  (cytoplasm)

2410. KLMA_10434 folding into c (KLMA_10434_folding_c)
   KLMA 10434 peptide → KLMA 10434 folding  (cytoplasm)

2411. r_1103_1_complex_formation
   KLMA 10434 folding → r 1103 1 complex  (cytoplasm)

2412. KLMA_10434 Misfolding (KLMA_10434_misfold_c)
   KLMA 10434 folding → KLMA 10434 misfolding  (cytoplasm)

2413. KLMA_10434 Misfolding (KLMA_10434_degradation_misfolding_c)
   KLMA 10434 misfolding → KLMA 10434 subunit  (cytoplasm)

2414. r_KLMA_10434_subunit_degradation
   717 ATP + 717 H2O + KLMA 10434 subunit → 717 H+ + 717 ADP + 717 phosphate + 42 L-glycine + 32 L-serine + 56 L-glutamate + 19 L-glutamine + 31 L-aspartate + 38 L-alanine + 14 L-asparagine + 30 L-arginine + 28 L-threonine + 10 L-cysteine + 4 L-tryptophan + 13 L-methionine + 51 L-leucine + 36 L-valine + 29 L-isoleucine + 44 L-lysine + 22 L-proline + 8 L-histidine + 23 L-phenylalanine + 23 L-tyrosine  (cytoplasm)

2415. r_KLMA_10435_peptide_translation
   1357 ATP + 2714 H2O + 1357 GTP + 56 Val-tRNA(Val) + 35 Ile-tRNA(Ile) + 53 Leu-tRNA(Leu) + 12 Trp-tRNA(Trp) + 12 Met-tRNA(Met) + 9 Cys-tRNA(Cys) + 13 His-tRNA(His) + 21 Tyr-tRNA(Tyr) + 47 Ala-tRNA(Ala) + 16 Asn-tRNA(Asn) + 32 Gln-tRNA(Gln) + 48 Gly-tRNA(Gly) + 64 Lys-tRNA(Lys) + 31 Phe-tRNA(Phe) + 35 Pro-tRNA(Pro) + 42 Ser-tRNA(Ser) + 26 Thr-tRNA(Thr) + 40 Asp-tRNA(Asp) + 26 s_0428 + 60 s_0748 → 2714 H+ + 1357 ADP + 2714 phosphate + 1357 GDP + 56 tRNA(Val), cytoplasmic + 35 tRNA(Ile), cytoplasmic + 53 tRNA(Leu), cytoplasmic + 12 tRNA(Trp), cytoplasmic + 12 tRNA(Met), cytoplasmic + 9 tRNA(Cys), cytoplasmic + 13 tRNA(His), cytoplasmic + 21 tRNA(Tyr), cytoplasmic + 47 tRNA(Ala), cytoplasmic + 16 tRNA(Asn), cytoplasmic + 32 tRNA(Gln), cytoplasmic + 48 tRNA(Gly), cytoplasmic + 64 tRNA(Lys), cytoplasmic + 31 tRNA(Phe), cytoplasmic + 35 tRNA(Pro), cytoplasmic + 42 tRNA(Ser), cytoplasmic + 26 tRNA(Thr), cytoplasmic + 40 tRNA(Asp), cytoplasmic + KLMA 10435 peptide + 26 s_1583 + 60 s_1591  (cytoplasm)

2416. KLMA_10435 folding into c (KLMA_10435_folding_c)
   KLMA 10435 peptide → KLMA 10435 folding  (cytoplasm)

2417. r_1109_2_complex_formation
   KLMA 10435 folding → r 1109 2 complex  (cytoplasm)

2418. KLMA_10435 Misfolding (KLMA_10435_misfold_c)
   KLMA 10435 folding → KLMA 10435 misfolding  (cytoplasm)

2419. KLMA_10435 Misfolding (KLMA_10435_degradation_misfolding_c)
   KLMA 10435 misfolding → KLMA 10435 subunit  (cytoplasm)

2420. r_KLMA_10435_subunit_degradation
   880 ATP + 880 H2O + KLMA 10435 subunit → 880 H+ + 880 ADP + 880 phosphate + 48 L-glycine + 42 L-serine + 60 L-glutamate + 32 L-glutamine + 40 L-aspartate + 47 L-alanine + 16 L-asparagine + 26 L-arginine + 26 L-threonine + 9 L-cysteine + 12 L-tryptophan + 12 L-methionine + 53 L-leucine + 56 L-valine + 35 L-isoleucine + 64 L-lysine + 35 L-proline + 13 L-histidine + 31 L-phenylalanine + 21 L-tyrosine  (cytoplasm)

2421. r_KLMA_10436_peptide_translation
   683 ATP + 1366 H2O + 683 GTP + 27 Val-tRNA(Val) + 23 Ile-tRNA(Ile) + 38 Leu-tRNA(Leu) + 4 Trp-tRNA(Trp) + 13 Met-tRNA(Met) + 4 Cys-tRNA(Cys) + 16 His-tRNA(His) + 11 Tyr-tRNA(Tyr) + 18 Ala-tRNA(Ala) + 11 Asn-tRNA(Asn) + 12 Gln-tRNA(Gln) + 17 Gly-tRNA(Gly) + 24 Lys-tRNA(Lys) + 10 Phe-tRNA(Phe) + 14 Pro-tRNA(Pro) + 24 Ser-tRNA(Ser) + 14 Thr-tRNA(Thr) + 24 Asp-tRNA(Asp) + 13 s_0428 + 24 s_0748 → 1366 H+ + 683 ADP + 1366 phosphate + 683 GDP + 27 tRNA(Val), cytoplasmic + 23 tRNA(Ile), cytoplasmic + 38 tRNA(Leu), cytoplasmic + 4 tRNA(Trp), cytoplasmic + 13 tRNA(Met), cytoplasmic + 4 tRNA(Cys), cytoplasmic + 16 tRNA(His), cytoplasmic + 11 tRNA(Tyr), cytoplasmic + 18 tRNA(Ala), cytoplasmic + 11 tRNA(Asn), cytoplasmic + 12 tRNA(Gln), cytoplasmic + 17 tRNA(Gly), cytoplasmic + 24 tRNA(Lys), cytoplasmic + 10 tRNA(Phe), cytoplasmic + 14 tRNA(Pro), cytoplasmic + 24 tRNA(Ser), cytoplasmic + 14 tRNA(Thr), cytoplasmic + 24 tRNA(Asp), cytoplasmic + KLMA 10436 peptide + 13 s_1583 + 24 s_1591  (cytoplasm)

2422. KLMA_10436 folding into c (KLMA_10436_folding_c)
   KLMA 10436 peptide → KLMA 10436 folding  (cytoplasm)

2423. r_0767_complex_formation
   KLMA 10436 folding → r 0767 complex  (cytoplasm)

2424. KLMA_10436 Misfolding (KLMA_10436_misfold_c)
   KLMA 10436 folding → KLMA 10436 misfolding  (cytoplasm)

2425. KLMA_10436 Misfolding (KLMA_10436_degradation_misfolding_c)
   KLMA 10436 misfolding → KLMA 10436 subunit  (cytoplasm)

2426. r_KLMA_10436_subunit_degradation
   442 ATP + 442 H2O + KLMA 10436 subunit → 442 H+ + 442 ADP + 442 phosphate + 17 L-glycine + 24 L-serine + 24 L-glutamate + 12 L-glutamine + 24 L-aspartate + 18 L-alanine + 11 L-asparagine + 13 L-arginine + 14 L-threonine + 4 L-cysteine + 4 L-tryptophan + 13 L-methionine + 38 L-leucine + 27 L-valine + 23 L-isoleucine + 24 L-lysine + 14 L-proline + 16 L-histidine + 10 L-phenylalanine + 11 L-tyrosine  (cytoplasm)

2427. 2-Aminoacrylate aminohydrolase (r_1129_1)
   H2O + dehydroalanine → pyruvate + ammonium  (cytoplasm)
   Genes: KLMA_10018

2428. 2-Aminoacrylate aminohydrolase (r_1129_2)
   H2O + dehydroalanine → pyruvate + ammonium  (cytoplasm)
   Genes: KLMA_20637

2429. L-methionine:thioredoxin-disulfide S-oxidoreductase [L-methionine (R)-S-oxide-forming] (r_1185_rvs)
   TRX1 + L-methionine (R)-S-oxide → H2O + TRX1 disulphide + L-methionine  (cytoplasm)
   Genes: KLMA_40301

2430. CTP,CTP,ATP:tRNA cytidylyl,cytidylyl,adenylyltransferase (r_1163)
   ATP + 2 CTP + tRNA precursor → 3 diphosphate + tRNA with a 3 CCA end  (cytoplasm)
   Genes: KLMA_30295

2431. CTP:tRNA cytidylyltransferase (r_1164)
   CTP + tRNA precursor → diphosphate + tRNA with a 3 cytidine  (cytoplasm)
   Genes: KLMA_30295

2432. CTP:tRNA cytidylyltransferase (r_1165)
   H+ + CTP + tRNA with a 3 cytidine → diphosphate + tRNA with a 3 CC end  (cytoplasm)
   Genes: KLMA_30295

2433. ATP:tRNA adenylyltransferase (r_1156)
   H+ + ATP + tRNA with a 3 CC end → diphosphate + tRNA with a 3 CCA end  (cytoplasm)
   Genes: KLMA_30295

2434. Dolichol kinase (r_1960)
   CTP + dolichol → CDP + dolichyl phosphate  (cytoplasm)

2435. N-acetylneuraminate cytidylyltransferase (r_2037)
   CTP + N-Acetylneuraminate → diphosphate + CMP-N-acetylneuraminate  (cytoplasm)

2436. Uridine triphosphate pyrophosphohydrolase (r_0535_1)
   H2O + UTP → H+ + diphosphate + UMP  (cytoplasm)
   Genes: KLMA_30281

2437. Uridine triphosphate pyrophosphohydrolase (r_0535_2)
   H2O + UTP → H+ + diphosphate + UMP  (cytoplasm)
   Genes: KLMA_30042

2438. Uridine triphosphate pyrophosphohydrolase (r_0535_3)
   H2O + UTP → H+ + diphosphate + UMP  (cytoplasm)
   Genes: KLMA_50381

2439. UTP:uridine 5'-phosphotransferase (r_0541_1)
   UTP + uridine → H+ + UDP + UMP  (cytoplasm)
   Genes: KLMA_50229

2440. UTP:uridine 5'-phosphotransferase (r_0541_2)
   UTP + uridine → H+ + UDP + UMP  (cytoplasm)
   Genes: KLMA_60464

2441. CDPethanolamine:1-alkyl-2-acylglycerol ethanolaminephosphotransferase (r_0390_fwd)
   CDP-ethanolamine + 1-alkyl-2-acylglycerol → 2 H+ + CMP + 1-alkyl-2-acylglycerophosphoethanolamine  (cytoplasm)
   Genes: KLMA_60263

2442. CDPethanolamine:1-alkyl-2-acylglycerol ethanolaminephosphotransferase (r_0390_rvs)
   2 H+ + CMP + 1-alkyl-2-acylglycerophosphoethanolamine → CDP-ethanolamine + 1-alkyl-2-acylglycerol  (cytoplasm)
   Genes: KLMA_60263

2443. CMP[c]+O-1-alk-1-enyl-2-acyl-sn-glycero-3-phosphoethanolamine[c]<=>1-alkenyl-2-acylglycerol[c]+CDP-ethanolamine[c] (r_0391_rvs)
   CDP-ethanolamine + 1-alkenyl-2-acylglycerol → 2 H+ + CMP + O-1-alk-1-enyl-2-acyl-sn-glycero-3-phosphoethanolamine  (cytoplasm)
   Genes: KLMA_60263

2444. CMP[c]+O-1-alk-1-enyl-2-acyl-sn-glycero-3-phosphoethanolamine[c]<=>1-alkenyl-2-acylglycerol[c]+CDP-ethanolamine[c] (r_0391_fwd)
   2 H+ + CMP + O-1-alk-1-enyl-2-acyl-sn-glycero-3-phosphoethanolamine → CDP-ethanolamine + 1-alkenyl-2-acylglycerol  (cytoplasm)
   Genes: KLMA_60263

2445. Propionyladenylate:CoA propionyltransferase (r_0137_1_rvs)
   H+ + AMP + propionyl-CoA → coenzyme A + propionyladenylate  (cytoplasm)
   Genes: KLMA_30602

2446. Propionyladenylate:CoA propionyltransferase (r_0137_1_fwd)
   coenzyme A + propionyladenylate → H+ + AMP + propionyl-CoA  (cytoplasm)
   Genes: KLMA_30602

2447. Propionyladenylate:CoA propionyltransferase (r_0137_2_rvs)
   H+ + AMP + propionyl-CoA → coenzyme A + propionyladenylate  (cytoplasm)
   Genes: KLMA_50533

2448. Propionyladenylate:CoA propionyltransferase (r_0137_2_fwd)
   coenzyme A + propionyladenylate → H+ + AMP + propionyl-CoA  (cytoplasm)
   Genes: KLMA_50533

2449. Propanoyl-CoA:(acceptor) 2,3-oxidoreductase (r_0840_fwd)
   H+ + propionyl-CoA + FAD → FADH2 + propenoyl-CoA  (cytoplasm)
   Genes: KLMA_60029

2450. Propanoyl-CoA:(acceptor) 2,3-oxidoreductase (r_0840_rvs)
   FADH2 + propenoyl-CoA → H+ + propionyl-CoA + FAD  (cytoplasm)
   Genes: KLMA_60029

2451. 3-Hydroxypropionyl-CoA hydro-lyase (r_0842_rvs)
   H2O + propenoyl-CoA → 3-hydroxypropionyl-CoA  (cytoplasm)
   Genes: KLMA_70426

2452. 3-Hydroxypropionyl-CoA hydro-lyase (r_0842_fwd)
   3-hydroxypropionyl-CoA → H2O + propenoyl-CoA  (cytoplasm)
   Genes: KLMA_70426

2453. ATP:propanoate adenyltransferase (r_0139_1_rvs)
   diphosphate + propionyladenylate → ATP + propanoate  (cytoplasm)
   Genes: KLMA_30602

2454. ATP:propanoate adenyltransferase (r_0139_1_fwd)
   ATP + propanoate → diphosphate + propionyladenylate  (cytoplasm)
   Genes: KLMA_30602

2455. ATP:propanoate adenyltransferase (r_0139_2_rvs)
   diphosphate + propionyladenylate → ATP + propanoate  (cytoplasm)
   Genes: KLMA_50533

2456. ATP:propanoate adenyltransferase (r_0139_2_fwd)
   ATP + propanoate → diphosphate + propionyladenylate  (cytoplasm)
   Genes: KLMA_50533

2457. Propanoate:CoA ligase (AMP-forming) (r_1201_1)
   ATP + coenzyme A + propanoate → H+ + AMP + diphosphate + propionyl-CoA  (cytoplasm)
   Genes: KLMA_30602

2458. Propanoate:CoA ligase (AMP-forming) (r_1201_2)
   ATP + coenzyme A + propanoate → H+ + AMP + diphosphate + propionyl-CoA  (cytoplasm)
   Genes: KLMA_50533

2459. Isopentenyl-diphosphate delta3-delta2-isomerase (r_1055_fwd)
   isopentenyl diphosphate → prenyl diphosphate  (cytoplasm)
   Genes: KLMA_50036

2460. Isopentenyl-diphosphate delta3-delta2-isomerase (r_1055_rvs)
   prenyl diphosphate → isopentenyl diphosphate  (cytoplasm)
   Genes: KLMA_50036

2461. Dimethylallyl-diphosphate:isopentenyl-diphosphate dimethylallyltranstransferase (r_1056_1)
   isopentenyl diphosphate + prenyl diphosphate → diphosphate + geranyl diphosphate  (cytoplasm)
   Genes: KLMA_10752

2462. Geranyl-diphosphate:isopentenyl-diphosphate geranyltrans-transferase (r_1057_1)
   isopentenyl diphosphate + geranyl diphosphate → diphosphate + farnesyl diphosphate  (cytoplasm)
   Genes: KLMA_10752

2463. Geranyl-diphosphate:isopentenyl-diphosphate geranyltrans-transferase (r_1057_2)
   isopentenyl diphosphate + geranyl diphosphate → diphosphate + farnesyl diphosphate  (cytoplasm)
   Genes: KLMA_10389

2464. Dimethylallyl-diphosphate:isopentenyl-diphosphate dimethylallyltranstransferase (r_1056_2)
   isopentenyl diphosphate + prenyl diphosphate → diphosphate + geranyl diphosphate  (cytoplasm)
   Genes: KLMA_10389

2465. delta2-isopentenyl-diphosphate:tRNA isopentenyltransferase (r_1063_rvs)
   prenyl diphosphate + tRNA → diphosphate + tRNA containing 6-isopentenyladenosine  (cytoplasm)
   Genes: KLMA_40426

2466. delta2-isopentenyl-diphosphate:tRNA isopentenyltransferase (r_1063_fwd)
   diphosphate + tRNA containing 6-isopentenyladenosine → prenyl diphosphate + tRNA  (cytoplasm)
   Genes: KLMA_40426

2467. (3R)-3-Hydroxyacyl-CoA hydro-lyase (r_1117_fwd)
   (3R)-3-hydroxyacyl-CoA → H2O + cis-2,3-dehydroacyl-CoA  (cytoplasm)
   Genes: KLMA_70426

2468. (3R)-3-Hydroxyacyl-CoA hydro-lyase (r_1117_rvs)
   H2O + cis-2,3-dehydroacyl-CoA → (3R)-3-hydroxyacyl-CoA  (cytoplasm)
   Genes: KLMA_70426

2469. dihydrofolate:NAD+ oxidoreductase (r_1015_rvs)
   H+ + NADH + folate → NAD + dihydrofolic acid  (cytoplasm)
   Genes: KLMA_20779

2470. dihydrofolate:NADP+ oxidoreductase (r_1016_rvs)
   H+ + NADPH + folate → NADP(+) + dihydrofolic acid  (cytoplasm)
   Genes: KLMA_20779

2471. 2,5-diamino-6-(5-phospho-D-ribitylamino)pyrimidin-4(3H)-one 2-aminohydrolase (r_0943_fwd)
   H+ + H2O + 2,5-diamino-6-(5-phospho-D-ribitylamino)pyrimidin-4(3H)-one → ammonium + 5-amino-6-(5-phosphoribitylamino)uracil  (cytoplasm)
   Genes: KLMA_60282

2472. 5-amino-6-(5-phosphoribitylamino)uracil[c]+H2O[c]=>5-amino-6-(D-ribitylamino)uracil[c]+phosphate[c] (r_0939)
   H2O + 5-amino-6-(5-phosphoribitylamino)uracil → phosphate + 5-amino-6-(D-ribitylamino)uracil  (cytoplasm)
   Genes: KLMA_50270

2473. 2,5-diamino-6-(5-phospho-D-ribitylamino)pyrimidin-4(3H)-one 2-aminohydrolase (r_0943_rvs)
   ammonium + 5-amino-6-(5-phosphoribitylamino)uracil → H+ + H2O + 2,5-diamino-6-(5-phospho-D-ribitylamino)pyrimidin-4(3H)-one  (cytoplasm)
   Genes: KLMA_60282

2474. Acetyl-CoA:L-homoserine O-acetyltransferase (r_0658_2)
   acetyl-CoA + L-homoserine → coenzyme A + O-acetyl-L-homoserine  (cytoplasm)
   Genes: KLMA_40238

2475. 5-Methyltetrahydropteroyltri-L-glutamate:L-homocysteine S-methyltransferase (r_0667)
   L-homocysteine + 5-methyltetrahydropteroyltri-L-glutamic acid → L-methionine + tetrahydropteroyltri-L-glutamic acid  (cytoplasm)
   Genes: KLMA_80348

2476. Deamino-NAD+ nucleotidohydrolase (r_0965_1)
   H2O + deamido-NAD(+) → 5 H+ + AMP + nicotinic acid D-ribonucleotide  (cytoplasm)
   Genes: KLMA_10559

2477. Nicotinate D-ribonucleotide phosphohydrolase (r_0967_1)
   H2O + nicotinic acid D-ribonucleotide → phosphate + nicotinate D-ribonucleoside  (cytoplasm)
   Genes: KLMA_30643

2478. H2O[c]+nicotinate D-ribonucleoside[c] => D-ribose[c]+H+[c]+nicotinate[c] (r_0969)
   H2O + nicotinate D-ribonucleoside → H+ + D-ribose + nicotinate  (cytoplasm)
   Genes: KLMA_10297

2479. Nicotinate D-ribonucleotide phosphohydrolase (r_0967_2)
   H2O + nicotinic acid D-ribonucleotide → phosphate + nicotinate D-ribonucleoside  (cytoplasm)
   Genes: KLMA_30679

2480. Deamino-NAD+ nucleotidohydrolase (r_0965_2)
   H2O + deamido-NAD(+) → 5 H+ + AMP + nicotinic acid D-ribonucleotide  (cytoplasm)
   Genes: KLMA_10640

2481. Nicotinamide amidohydrolase (r_0958)
   H2O + nicotinamide → ammonium + nicotinate  (cytoplasm)
   Genes: KLMA_40268

2482. N-Ribosylnicotinamide:orthophosphate ribosyltransferase (r_0961_fwd)
   phosphate + nicotinamide ribose → H+ + alpha-D-ribose 1-phosphate + nicotinamide  (cytoplasm)
   Genes: KLMA_70249

2483. ATP:N-ribosylnicotinamide 5'-phosphotransferase (r_0964)
   ATP + nicotinamide ribose → H+ + ADP + NMN  (cytoplasm)
   Genes: KLMA_60261

2484. ATP:nicotinamide-nucleotide adenylyltransferase (r_0955)
   H+ + ATP + NMN → diphosphate + NAD  (cytoplasm)
   Genes: KLMA_40046

2485. Nicotinamide ribonucleotide phosphohydrolase (r_0963_1)
   H2O + NMN → phosphate + nicotinamide ribose  (cytoplasm)
   Genes: KLMA_30643

2486. Nicotinamide ribonucleotide phosphohydrolase (r_0963_2)
   H2O + NMN → phosphate + nicotinamide ribose  (cytoplasm)
   Genes: KLMA_30679

2487. aldehyde dehydrogenase (2-phenylethanol, NAD) (r_0834_1)
   H+ + NADH + phenylacetaldehyde → NAD + 2-phenylethanol  (cytoplasm)
   Genes: KLMA_40102

2488. alcohol acetyltransferase (phenylethanol alcohol) (r_0833)
   acetyl-CoA + 2-phenylethanol → coenzyme A + phenethyl acetate  (cytoplasm)
   Genes: KLMA_30203

2489. aldehyde dehydrogenase (2-phenylethanol, NAD) (r_0834_2)
   H+ + NADH + phenylacetaldehyde → NAD + 2-phenylethanol  (cytoplasm)
   Genes: KLMA_40220

2490. aldehyde dehydrogenase (2-phenylethanol, NAD) (r_0834_3)
   H+ + NADH + phenylacetaldehyde → NAD + 2-phenylethanol  (cytoplasm)
   Genes: KLMA_80306

2491. aldehyde dehydrogenase (2-phenylethanol, NAD) (r_0834_4)
   H+ + NADH + phenylacetaldehyde → NAD + 2-phenylethanol  (cytoplasm)
   Genes: KLMA_20158

2492. aldehyde dehydrogenase (2-phenylethanol, NAD) (r_0834_5)
   H+ + NADH + phenylacetaldehyde → NAD + 2-phenylethanol  (cytoplasm)
   Genes: KLMA_50315

2493. aldehyde dehydrogenase (2-phenylethanol, NADP) (r_0836)
   H+ + NADPH + phenylacetaldehyde → NADP(+) + 2-phenylethanol  (cytoplasm)
   Genes: KLMA_80339

2494. (S)-3-hydroxydodecanoyl-CoA:NAD+ oxidoreductase (r_0287_1_fwd)
   NAD + (R)-3-hydroxylauroyl-CoA → H+ + NADH + 3-oxolauroyl-CoA  (cytoplasm)
   Genes: KLMA_70426

2495. (S)-3-hydroxydodecanoyl-CoA:NAD+ oxidoreductase (r_0287_1_rvs)
   H+ + NADH + 3-oxolauroyl-CoA → NAD + (R)-3-hydroxylauroyl-CoA  (cytoplasm)
   Genes: KLMA_70426

2496. (S)-3-hydroxydodecanoyl-CoA:NAD+ oxidoreductase (r_0287_2_fwd)
   NAD + (R)-3-hydroxylauroyl-CoA → H+ + NADH + 3-oxolauroyl-CoA  (cytoplasm)
   Genes: KLMA_30357

2497. (S)-3-hydroxydodecanoyl-CoA:NAD+ oxidoreductase (r_0287_2_rvs)
   H+ + NADH + 3-oxolauroyl-CoA → NAD + (R)-3-hydroxylauroyl-CoA  (cytoplasm)
   Genes: KLMA_30357

2498. acetyl-CoA:acetoacetyl-CoA C-acetyltransferase (thioester-hydrolysing, carboxymethyl-forming) (r_0311)
   acetyl-CoA + H2O + acetoacetyl-CoA → coenzyme A + 3-hydroxy-3-methylglutaryl-CoA  (cytoplasm)
   Genes: KLMA_60445

2499. (R)-Mevalonate:NADP+ oxidoreductase (CoA acylating) (r_1059)
   H+ + 2 NADPH + 3-hydroxy-3-methylglutaryl-CoA → coenzyme A + 2 NADP(+) + (R)-mevalonate  (cytoplasm)
   Genes: KLMA_40445

2500. ATP:(R)-mevalonate 5-phosphotransferase (r_1060)
   ATP + (R)-mevalonate → H+ + ADP + (R)-5-phosphomevalonic acid  (cytoplasm)
   Genes: KLMA_40418

2501. ATP:(R)-5-phosphomevalonate phosphotransferase (r_1061)
   ATP + (R)-5-phosphomevalonic acid → ADP + (R)-5-diphosphomevalonic acid  (cytoplasm)
   Genes: KLMA_10313

2502. ATP:(R)-5-diphosphomevalonate carboxy-lyase (adding ATP; isopentenyl-diphosphate-forming); (r_1054)
   ATP + (R)-5-diphosphomevalonic acid → carbon dioxide + ADP + phosphate + isopentenyl diphosphate  (cytoplasm)
   Genes: KLMA_20246

2503. Acetyl-CoA:carnitine O-acetyltransferase (r_1138_1)
   acetyl-CoA + (R)-carnitine → coenzyme A + O-acetylcarnitine  (cytoplasm)
   Genes: KLMA_30654

2504. Acetyl-CoA:carnitine O-acetyltransferase (r_1138_2)
   acetyl-CoA + (R)-carnitine → coenzyme A + O-acetylcarnitine  (cytoplasm)
   Genes: KLMA_10186

2505. Acetyl-CoA:carnitine O-acetyltransferase (r_1138_3)
   acetyl-CoA + (R)-carnitine → coenzyme A + O-acetylcarnitine  (cytoplasm)
   Genes: KLMA_60439

2506. alcohol acetyltransferase (isobutyl alcohol) (r_1144)
   acetyl-CoA + isobutanol → coenzyme A + isobutyl acetate  (cytoplasm)
   Genes: KLMA_30203

2507. isobutyl acetate-hydrolyzing esterase (r_1184)
   H2O + isobutyl acetate → H+ + acetate + isobutanol  (cytoplasm)
   Genes: KLMA_20604

2508. H2O[c]+tetradecanoyl-[acp][c]<=>ACP1[c]+myristate[c] (r_0266_rvs)
   H+ + ACP1 + myristate → H2O + tetradecanoyl-[acp]  (cytoplasm)
   Genes: KLMA_40526

2509. Tetradecanoyl-[acyl-carrier protein]:malonyl-[acyl-carrier-protein] C-acyltransferase (decarboxylating) (r_0255_1)
   carboxyacetyl-ACP + tetradecanoyl-[acp] → carbon dioxide + ACP1 + 3-oxohexadecanoyl-[acp]  (cytoplasm)
   Genes: KLMA_70184

2510. Tetradecanoyl-[acyl-carrier protein]:malonyl-[acyl-carrier-protein] C-acyltransferase (decarboxylating) (r_0255_2)
   carboxyacetyl-ACP + tetradecanoyl-[acp] → carbon dioxide + ACP1 + 3-oxohexadecanoyl-[acp]  (cytoplasm)
   Genes: KLMA_40526

2511. Tetradecanoyl-[acyl-carrier protein]:malonyl-[acyl-carrier-protein] C-acyltransferase (decarboxylating) (r_0255_3)
   carboxyacetyl-ACP + tetradecanoyl-[acp] → carbon dioxide + ACP1 + 3-oxohexadecanoyl-[acp]  (cytoplasm)
   Genes: KLMA_70219

2512. H2O[c]+tetradecanoyl-[acp][c]<=>ACP1[c]+myristate[c] (r_0266_fwd)
   H2O + tetradecanoyl-[acp] → H+ + ACP1 + myristate  (cytoplasm)
   Genes: KLMA_40526

2513. dodecanoyl-[acyl-carrier-protein]:malonyl-[acyl-carrier-protein] C-acyltransferase (decarboxylating) (r_0229_1)
   carboxyacetyl-ACP + dodecanoyl-[acp] → carbon dioxide + ACP1 + 3-oxotetradecanoyl-[acp]  (cytoplasm)
   Genes: KLMA_70184

2514. dodecanoyl-[acyl-carrier-protein]:malonyl-[acyl-carrier-protein] C-acyltransferase (decarboxylating) (r_0229_2)
   carboxyacetyl-ACP + dodecanoyl-[acp] → carbon dioxide + ACP1 + 3-oxotetradecanoyl-[acp]  (cytoplasm)
   Genes: KLMA_40526

2515. dodecanoyl-[acyl-carrier-protein]:malonyl-[acyl-carrier-protein] C-acyltransferase (decarboxylating) (r_0229_3)
   carboxyacetyl-ACP + dodecanoyl-[acp] → carbon dioxide + ACP1 + 3-oxotetradecanoyl-[acp]  (cytoplasm)
   Genes: KLMA_70219

2516. butyryl-[acyl-carrier protein]:malonyl-[acyl-carrier-protein] C-acyltransferase (decarboxylating) (r_0230_1)
   carboxyacetyl-ACP + butyryl-[acp] → carbon dioxide + ACP1 + 3-oxohexanoyl-[acp]  (cytoplasm)
   Genes: KLMA_70184

2517. butyryl-[acyl-carrier protein]:malonyl-[acyl-carrier-protein] C-acyltransferase (decarboxylating) (r_0230_2)
   carboxyacetyl-ACP + butyryl-[acp] → carbon dioxide + ACP1 + 3-oxohexanoyl-[acp]  (cytoplasm)
   Genes: KLMA_40526

2518. butyryl-[acyl-carrier protein]:malonyl-[acyl-carrier-protein] C-acyltransferase (decarboxylating) (r_0230_3)
   carboxyacetyl-ACP + butyryl-[acp] → carbon dioxide + ACP1 + 3-oxohexanoyl-[acp]  (cytoplasm)
   Genes: KLMA_70219

2519. hexanoyl-[acyl-carrier protein]:malonyl-[acyl-carrier-protein] C-acyltransferase (decarboxylating) (r_0238_1)
   carboxyacetyl-ACP + hexanoyl-[acp] → carbon dioxide + ACP1 + 3-oxooctanoyl-[acp]  (cytoplasm)
   Genes: KLMA_70184

2520. hexanoyl-[acyl-carrier protein]:malonyl-[acyl-carrier-protein] C-acyltransferase (decarboxylating) (r_0238_2)
   carboxyacetyl-ACP + hexanoyl-[acp] → carbon dioxide + ACP1 + 3-oxooctanoyl-[acp]  (cytoplasm)
   Genes: KLMA_40526

2521. hexanoyl-[acyl-carrier protein]:malonyl-[acyl-carrier-protein] C-acyltransferase (decarboxylating) (r_0238_3)
   carboxyacetyl-ACP + hexanoyl-[acp] → carbon dioxide + ACP1 + 3-oxooctanoyl-[acp]  (cytoplasm)
   Genes: KLMA_70219

2522. Octanoyl-[acyl-carrier protein]:malonyl-[acyl-carrier-protein] C-acyltransferase (decarboxylating) (r_0243_1)
   carboxyacetyl-ACP + octanoyl-ACP → carbon dioxide + ACP1 + 3-oxodecanoyl-[acp]  (cytoplasm)
   Genes: KLMA_70184

2523. Octanoyl-[acyl-carrier protein]:malonyl-[acyl-carrier-protein] C-acyltransferase (decarboxylating) (r_0243_2)
   carboxyacetyl-ACP + octanoyl-ACP → carbon dioxide + ACP1 + 3-oxodecanoyl-[acp]  (cytoplasm)
   Genes: KLMA_40526

2524. Octanoyl-[acyl-carrier protein]:malonyl-[acyl-carrier-protein] C-acyltransferase (decarboxylating) (r_0243_3)
   carboxyacetyl-ACP + octanoyl-ACP → carbon dioxide + ACP1 + 3-oxodecanoyl-[acp]  (cytoplasm)
   Genes: KLMA_70219

2525. Decanoyl-[acyl-carrier protein]:malonyl-[acyl-carrier-protein] C-acyltransferase (decarboxylating) (r_0248_1)
   carboxyacetyl-ACP + decanoyl-[acp] → carbon dioxide + ACP1 + 3-oxododecanoyl-[acp]  (cytoplasm)
   Genes: KLMA_70184

2526. Decanoyl-[acyl-carrier protein]:malonyl-[acyl-carrier-protein] C-acyltransferase (decarboxylating) (r_0248_2)
   carboxyacetyl-ACP + decanoyl-[acp] → carbon dioxide + ACP1 + 3-oxododecanoyl-[acp]  (cytoplasm)
   Genes: KLMA_40526

2527. Decanoyl-[acyl-carrier protein]:malonyl-[acyl-carrier-protein] C-acyltransferase (decarboxylating) (r_0248_3)
   carboxyacetyl-ACP + decanoyl-[acp] → carbon dioxide + ACP1 + 3-oxododecanoyl-[acp]  (cytoplasm)
   Genes: KLMA_70219

2528. carboxyacetyl-ACP[c]+hexadecanoyl-[acp][c]=>3-oxostearoyl-[acp][c]+ACP1[c]+carbon dioxide[c] (r_0260_1)
   carboxyacetyl-ACP + hexadecanoyl-[acp] → carbon dioxide + ACP1 + 3-oxostearoyl-[acp]  (cytoplasm)
   Genes: KLMA_70184

2529. 3-oxostearoyl-[acp][c]+H+[c]+NADPH[c]=>3-hydroxyoctadecanoyl-[acp][c]+NADP(+)[c] (r_0261)
   H+ + NADPH + 3-oxostearoyl-[acp] → NADP(+) + 3-hydroxyoctadecanoyl-[acp]  (cytoplasm)
   Genes: KLMA_70219

2530. 3-hydroxyoctadecanoyl-[acp][c]=>(2E)-octadecenoyl-[acp][c]+H2O[c] (r_0262)
   3-hydroxyoctadecanoyl-[acp] → H2O + (2E)-octadecenoyl-[acp]  (cytoplasm)